ketogenesis in an organism or community that the file does not name
Subsystem of VYCS01-draft (chinnyy/Gapseq_sponge_MAGs), a genome-scale metabolic model of an organism or community that the file does not name. It holds 4 reactions and 4 genes.

reaction | equation | compartment | EC | gene rule | PMID
Acetyl-CoA:acetyl-CoA C-acetyltransferase | 2 Acetyl-CoA ⇌ CoA + Acetoacetyl-CoA | cytosol | 2.3.1.16, 2.3.1.9 | contig_1_602206_603249 or contig_1_602161_602661 | -
acetyl-CoA:acetoacetyl-CoA C-acetyltransferase (thioester-hydrolysing, carboxymethyl-forming) | H2O + Acetyl-CoA + Acetoacetyl-CoA → H+ + CoA + HMG-CoA | cytosol | 2.3.3.10, 4.1.3.5 | contig_1_131773_130505 | -
butanoyl-CoA:acetyl-CoA C-butanoyltransferase | Acetyl-CoA + Butyryl-CoA ⇌ CoA + 3-Oxohexanoyl-CoA | cytosol | 2.3.1.16 | contig_1_602206_603249 or contig_1_602161_602661 | -
(R)-3-Hydroxybutanoate:NAD+ oxidoreductase | NAD + (R)-3-Hydroxybutanoate ⇌ H+ + NADH + Acetoacetate | cytosol | 1.1.1.30 | contig_1_1202199_1203950 | -

Genes: contig_1_602206_603249, contig_1_602161_602661, contig_1_1202199_1203950, contig_1_131773_130505